Tyrosine metabolism - Ochrobactrum sp. BTU1
KEGG pathway occ00350
Organism: Ochrobactrum sp. BTU1 (Prokaryotes > Bacteria > Alphaproteobacteria > Ochrobactrum)
Genes are placed on KEGG's reference pathway by orthology. The organism may not use every step.
Only part of this genome's gene assignments is listed here.
Class: Metabolism > Amino acid metabolism

Reactions
  L-Tyrosine <=> 3-(4-Hydroxyphenyl)pyruvate. L-Tyrosine + 2-Oxoglutarate <=> 3-(4-Hydroxyphenyl)pyruvate + L-Glutamate (R00734, EC 2.6.1.1, 2.6.1.9). Catalysed by aspartate aminotransferase: KMS41_07415, KMS41_22500, KMS41_24230; histidinol-phosphate aminotransferase: KMS41_03045, KMS41_10105.
  Succinate semialdehyde => Succinate. Succinate semialdehyde + NAD+ + H2O <=> Succinate + NADH + H+ (R00713, EC 1.2.1.16). Catalysed by succinate-semialdehyde dehydrogenase / glutarate-semialdehyde dehydrogenase: KMS41_25040.
  Succinate semialdehyde => Succinate. Succinate semialdehyde + NADP+ + H2O <=> Succinate + NADPH + H+ (R00714, EC 1.2.1.16, 1.2.1.79). Catalysed by succinate-semialdehyde dehydrogenase / glutarate-semialdehyde dehydrogenase: KMS41_25040.
  3,4-Dihydroxyphenylethyleneglycol <=> 3,4-Dihydroxymandelaldehyde. 3,4-Dihydroxyphenylethyleneglycol + NAD+ <=> 3,4-Dihydroxymandelaldehyde + NADH + H+ (R04880, EC 1.1.1.1). Catalysed by alcohol dehydrogenase, propanol-preferring: adhP (KMS41_00995).
